AGORA2 Escherichia coli DEC14C: Citric acid cycle
Organism: Escherichia coli DEC14C
26 reactions and 37 genes.

- Citrate ⇌ cis-Aconitate + H2O in the cytosol. aconitase (half-reaction A, Citrate hydro-lyase) (EC 4.2.1.3), encoded by BD97_RS22095 or (BD97_RS16215 and BD97_RS16215). MetaNetX MNXR443.
- cis-Aconitate + H2O ⇌ Isocitrate in the cytosol. aconitase (half-reaction B, Isocitrate hydro-lyase) (EC 4.2.1.3), encoded by BD97_RS22095 or (BD97_RS16215 and BD97_RS16215). MetaNetX MNXR30609.
- Isocitrate + NAD+ → 2-Oxoglutarate + CO2 + NADH in the cytosol. isocitrate dehydrogenase NAD irreversible, no gene assigned.
- 2-Oxoglutarate + H+ + Thiamine diphosphate → 3-Carboxy-1-hydroxypropyl-ThPP + CO2 in the cytosol. 2-oxoglutarate dehydrogenase (EC 1.2.4.2), encoded by 868203.3.224_13.peg or 868203.3.903_11.peg or 868203.3.904_12.peg. MetaNetX MNXR70375.
- 3-Carboxy-1-hydroxypropyl-ThPP + lipoamide ⇌ S-Succinyldihydrolipoamide + Thiamine diphosphate in the cytosol. 3-Carboxy-1-hydroxypropyl-ThPP:lipoamide (EC 1.2.4.2), encoded by 868203.3.224_13.peg or 868203.3.903_11.peg or 868203.3.904_12.peg. MetaNetX MNXR79613.
- Isocitrate + NADP+ → 2-Oxoglutarate + CO2 + NADPH in the cytosol. Isocitrate Dehydrogenase (NADP) (EC 1.1.1.42), encoded by 868203.3.1427_7.peg.
- Isocitrate → glyoxylate + Succinate in the cytosol. Isocitrate lyase (EC 4.1.3.1), encoded by 868203.3.4729_41.peg. MetaNetX MNXR31733.
- FAD + Succinate → FADH2 + Fumarate in the cytosol. succinate dehydrogenase, no gene assigned.
- Fumarate + Menaquinol 8 → Menaquinone 8 + Succinate in the cytosol. fumarate reductase (EC 1.3.99.1), encoded by 868203.3.4939_26.peg or 868203.3.4940_24.peg. MetaNetX MNXR26704.
- L-malate + Menaquinone 8 → Menaquinol 8 + Oxaloacetate in the cytosol. Malate dehydrogenase (menaquinone 8 as acceptor) (EC 1.1.5.4), encoded by 868203.3.2658_40.peg. MetaNetX MNXR26688.
- L-malate + NAD+ ⇌ H+ + NADH + Oxaloacetate in the cytosol. Malate Dehydrogenase (EC 1.1.1.299, 1.1.1.37), encoded by 868203.3.3806_38.peg or 868203.3.976_38.peg. Rhea 21435; KEGG R00342; MetaNetX MNXR101439.
- ITP(3-) + Oxaloacetate → CO2 + IDP(3-) + Phosphoenolpyruvate in the cytosol. ITP oxaloacetate carboxy lyase adding ITP phosphoenolpyruvate forming, irreversible, encoded by BD97_RS04360.
- Citrate + CoA + H+ ⇌ Acetyl-CoA + H2O + Oxaloacetate in the cytosol. Oxaloacetate synthase, reversible (EC 2.3.3.1, 2.3.3.3, 4.1.3.7), encoded by 868203.3.897.peg. MetaNetX MNXR1298.
- ATP + Oxaloacetate → ADP + CO2 + Phosphoenolpyruvate in the cytosol. phosphoenolpyruvate carboxykinase (EC 4.1.1.49), encoded by BD97_RS05545.
- Menaquinone 8 + Succinate → Fumarate + Menaquinol 8 in the cytosol. succinate dehydrogenase (irreversible) (menaquinone8), encoded by 868203.3.899_29.peg or 868203.3.900_33.peg.
- 2-Demethylmenaquinol 8 + Fumarate → 2-Demethylmenaquinone 8 + Succinate in the cytosol. fumarate reductase (EC 1.3.99.1), encoded by 868203.3.4939_26.peg or 868203.3.4940_24.peg. MetaNetX MNXR69006.
- Ubiquinone-8 + Succinate → Fumarate + Ubiquinol-8 in the cytosol. succinate dehydrogenase (irreversible) (EC 1.3.5.2), encoded by 868203.3.899_29.peg or 868203.3.900_33.peg. MetaNetX MNXR69008.
- Fumarate + Ubiquinol-8 → Ubiquinone-8 + Succinate in the cytosol. fumarate reductase (EC 1.3.99.1), no gene assigned.
- ATP + CoA + Succinate ⇌ ADP + phosphate + Succinyl-CoA in the cytosol. succinyl-CoA synthetase (ADP-forming) (EC 6.2.1.5), encoded by 868203.3.905_21.peg or 868203.3.906_20.peg. MetaNetX MNXR4958.
- dihydrolipoamide + Succinyl-CoA → S-Succinyldihydrolipoamide + CoA in the cytosol. succinyl-CoA:enzyme N6-(dihydrolipoyl)lysine S-succinyltransferase, irreversible, encoded by 868203.3.224_13.peg or 868203.3.903_11.peg or 868203.3.904_12.peg.
- Fumarate + H2O ⇌ L-malate in the cytosol. Fumarase (EC 4.2.1.2), encoded by 868203.3.1823_34.peg or 868203.3.1824_36.peg or 868203.3.4864_34.peg or 868203.3.4923_36.peg. Rhea 12463; KEGG R01082; MetaNetX MNXR99705.
- FAD + L-malate → FADH2 + Oxaloacetate in the cytosol. (S)-Malate:FAD oxidoreductase, irreversible, encoded by WP_000758074.1 or BD97_RS11380.
- L-malate + Ubiquinone-8 → Oxaloacetate + Ubiquinol-8 in the cytosol. Malate dehydrogenase (ubiquinone 8 as acceptor) (EC 1.1.5.4), encoded by 868203.3.2658_40.peg. MetaNetX MNXR69427.
- L-malate + NAD+ → CO2 + NADH + Pyruvate in the cytosol. malic enzyme (NAD) (EC 1.1.1.38), encoded by WP_000433475.1 or BD97_RS15420. MetaNetX MNXR3470.
- Citrate → Acetate + Oxaloacetate in the cytosol. Citrate Lyase (EC 4.1.3.6), encoded by BD97_RS19565 or BD97_RS19570 or BD97_RS19560. Rhea 10763; KEGG R00362; MetaNetX MNXR96731.
- FADH2 + Ubiquinone-8 ⇌ FAD + Ubiquinol-8 in the cytosol. succinate dehyrdogenase (EC 1.3.99.1), encoded by ((BD97_RS01100 or WP_000775540.1 or BD97_RS19090) and (BD97_RS01105 or BD97_RS19085)) or BD97_RS0123625 or BD97_RS19095. MetaNetX MNXR84240.

Genes: 868203.3.224_13.peg, 868203.3.903_11.peg, 868203.3.904_12.peg, BD97_RS22095, BD97_RS16215, BD97_RS19565, BD97_RS19570, BD97_RS19560, 868203.3.4939_26.peg, 868203.3.4940_24.peg, 868203.3.1823_34.peg, 868203.3.1824_36.peg, 868203.3.4864_34.peg, 868203.3.4923_36.peg, 868203.3.1427_7.peg, 868203.3.4729_41.peg, WP_000758074.1, BD97_RS11380, 868203.3.3806_38.peg, 868203.3.976_38.peg, 868203.3.2658_40.peg, WP_000433475.1, BD97_RS15420, BD97_RS04360, 868203.3.897.peg, BD97_RS05545, BD97_RS01100, WP_000775540.1, BD97_RS19090, BD97_RS01105, BD97_RS19085, BD97_RS0123625, BD97_RS19095, 868203.3.899_29.peg, 868203.3.900_33.peg, 868203.3.905_21.peg, 868203.3.906_20.peg